AGORA2 Bacillus atrophaeus ATCC 49822 2: Ascorbate and aldarate metabolism
Organism: Bacillus atrophaeus ATCC 49822 2
5 reactions and 10 genes.

1. galactarate dehydratase, EC 4.2.1.42
   D-Galactarate => 5-Dehydro-4-deoxy-D-glucarate + Water  (cytosol)
   Genes: BATR8222_RS08445 or (BATR8222_RS10010 or BATR8222_RS07690 or WP_003326452.1)

2. 5-Dehydro-4-deoxy-D-glucarate hydro-lyase (decarboxylating), irreversible
   5-Dehydro-4-deoxy-D-glucarate + proton => 2,5-Dioxopentanoate + Carbon dioxide + Water  (cytosol)
   Genes: BATR8222_RS08470 or WP_003327960.1

3. glucarate dehydratase, EC 4.2.1.40
   D-glucarate(2-) => 5-Dehydro-4-deoxy-D-glucarate + Water  (cytosol)
   Genes: (BATR8222_RS08455 or WP_003327964.1) or WP_003326210.1

4. D-glucarate hydro-lyase, EC 4.2.1.40
   D-glucarate(2-) => 2-Dehydro-3-deoxy-D-glucarate + Water  (cytosol)
   Genes: (BATR8222_RS08455 or WP_003327964.1) or WP_003326210.1

5. L-Gulono-1,4-lactone lactonohydrolase
   L-gulono-1,4-lactone + Water <=> L-gulonate + proton  (cytosol)
   Genes: pth

Genes: BATR8222_RS08470, WP_003327960.1, BATR8222_RS08445, BATR8222_RS10010, BATR8222_RS07690, WP_003326452.1, BATR8222_RS08455, WP_003327964.1, WP_003326210.1, pth